Phenylalanine metabolism in Alistipes ihumii AP11
Subsystem of 1211813.139 (emmamglass/ProbioticsAndWomensHealth), a genome-scale metabolic model of Alistipes ihumii AP11. It holds 9 reactions and 9 genes.
The model file names no subsystems; reactions are grouped by the subsystem or pathway that their identifiers have in BiGG, VMH, KEGG or MetaCyc, so a group may be only a fragment of its pathway.
Gene identifiers with a prefix, such as ald:GFH31_05540, appear to be sequence matches in KEGG and can belong to other species.

1. Phenylalanine Transaminase (rxn38254_c), EC 2.6.1.1, 2.6.1.5, 2.6.1.57
   Phenylpyruvate + L-Glutamate ⇌ L-Phenylalanine + 2-Oxoglutarate  (cytosol)
   Genes: ald:GFH31_05540 or ald:GFH31_10315

2. 2-phenylacetamide amidohydrolase (rxn32389_c), EC 3.5.1.4
   2-Phenylacetamide + H2O + H+ ⇌ PACT + NH3  (cytosol)
   Genes: lagg:B0E33_10030

3. Phenylacetate-Coa Ligase (rxn30045_c), EC 6.2.1.30
   ATP + CoA + PACT → Phenylacetyl-CoA + PPi + AMP + 2 H+  (cytosol)
   Genes: dba:Dbac_1405 or dalk:DSCA_28400

4. 2-hydroxy-6-ketononotrienedioate hydrolase (rxn04604_c), EC 3.7.1.-, 3.7.1.14
   2-Hydroxy-6-ketononatrienedioate + H2O → Oxopent-4-enoate + H+ + Fumarate  (cytosol)
   Genes: bcad:DBX24_03575

5. 2-Hydroxy-6-Oxonona-2,4-Diene-1,9-Dioate Succinylhydrolase (rxn01895_c), EC 3.7.1.-, 3.7.1.14
   2-Hydroxy-6-oxonona-2,4-diene-1,9-dioate + H2O → Succinate + H+ + Oxopent-4-enoate  (cytosol)
   Genes: bcad:DBX24_03575

6. N-Benzoylglycine amidohydrolase (rxn01037_c), EC 3.5.1.32
   Hippurate + H2O ⇌ Glycine + Benzoate  (cytosol)
   Genes: avi:Avi_5199

7. Caffeoyl-CoA O-methyltransferase (rxn33688_c), EC 2.1.1.104
   Caffeoyl-CoA + S-Adenosyl-L-methionine ⇌ Feruloyl-CoA + S-Adenosyl-homocysteine + H+  (cytosol)
   Genes: ald:GFH31_01895

8. trans-Cinnamate,NADH:oxygen oxidoreductase (2,3-hydroxylating) (rxn04598_c), EC 1.14.12.19
   (E)-Cinnamate + NADH + O2 + H+ → cis-3-(3-Carboxyethenyl)-3,5-cyclohexadiene-1,2-diol + NAD  (cytosol)
   Genes: tro:trd_A0838

9. 3-phenylpropanoate,NADH:oxygen oxidoreductase (2,3-hydroxylating) (rxn04597_c), EC 1.14.12.19
   Phenylpropanoate + NADH + O2 + H+ → cis-3-(3-carboxyethyl)-3,5-cyclohexadiene-1,2-diol + NAD  (cytosol)
   Genes: tro:trd_A0838

Genes: ald:GFH31_05540, ald:GFH31_10315, lagg:B0E33_10030, bcad:DBX24_03575, avi:Avi_5199, ald:GFH31_01895, tro:trd_A0838, dba:Dbac_1405, dalk:DSCA_28400